Organism: Eubacterium eligens ATCC 27750
Category: Metabolite Pathway / Metabolic
Propagated by homology from SMP0000903

## Summary
The degradation of galactose, also known as Leloir pathway, requires 3 main enzymes once Beta-D-galactose has been converted to galactose through an Aldose-1-epimerase. These are: galactokinase , galactose-1-phosphate uridylyltransferase and UDP-glucose 4-epimerase. Beta-D-galactose can be uptaken from the environment through a galactose proton symporter. It can also be produced by lactose degradation involving a lactose permease to uptake lactose from the environment and a beta-galactosidase to turn lactose into Beta-D-galactose. Galactose is degraded through the following process: Beta-D-galactose is introduced into the cytoplasm through a galactose proton symporter, or it can be synthesized from an alpha lactose that is introduced into the cytoplasm through a lactose permease. Alpha lactose interacts with water through a beta-galactosidase resulting in a beta-D-glucose and beta-D-galactose. Beta-D-galactose is isomerized into D-galactose. D-Galactose undergoes phosphorylation through a galactokinase, hence producing galactose 1 phosphate. On the other side of the pathway, a gluose-1-phosphate (product of the interaction of alpha-D-glucose 6-phosphate with a phosphoglucomutase resulting in a alpha-D-glucose-1-phosphate, an isomer of Glucose 1-phosphate, or an isomer of Beta-D-glucose 1-phosphate) interacts with UTP and a hydrogen ion in order to produce a uridine diphosphate glucose. This is followed by the interaction of galactose-1-phosphate with an established amount of uridine diphosphate glucose through a galactose-1-phosphate uridylyltransferase, which in turn output a glucose-1-phosphate and a uridine diphosphate galactose. The glucose -1-phosphate is transformed into a uridine diphosphate glucose through UTP--glucose-1-phosphate uridylyltransferase. The product, uridine diphosphate glucose, can undergo a reversible reaction in which it can be turned into uridine diphosphategalactose through an UDP-glucose 4-epimerase, and so the cycle can keep going as long as more lactose or galactose is imported into the cell.

Pathway: Galactose Degradation/Leloir Pathway (SMP0426282)